One subsystem of AGORA2 Cutibacterium acnes HL087PA3, a genome-scale metabolic model of Cutibacterium acnes HL087PA3, version 2.01: 18 reactions and 16 genes.

- Glyceraldehyde 3-phosphate + proton + Pyruvate => Carbon dioxide + 1-deoxy-D-xylulose 5-phosphate in the cytosol. 1-deoxy-D-xylulose 5-phosphate synthase (EC 4.1.3.37), encoded by 765083.3.1935.peg.
- 1-deoxy-D-xylulose 5-phosphate + proton + Nicotinamide adenine dinucleotide phosphate - reduced <=> 2-C-methyl-D-erythritol 4-phosphate + Nicotinamide adenine dinucleotide phosphate in the cytosol. 1-deoxy-D-xylulose reductoisomerase, reversible (EC 1.1.1.267), encoded by HMPREF9581_RS06350 or WP_002518367.1.
- 2-C-methyl-D-erythritol 4-phosphate + CTP + proton => 4-(cytidine 5-diphospho)-2-C-methyl-D-erythritol + Diphosphate in the cytosol. 2-C-methyl-D-erythritol 4-phosphate cytidylyltransferase (EC 2.7.7.60), encoded by WP_002517178.1 or HMPREF9581_RS07835.
- 4-(cytidine 5-diphospho)-2-C-methyl-D-erythritol + ATP => 2-phospho-4-(cytidine 5-diphospho)-2-C-methyl-D-erythritol + ADP + proton in the cytosol. 4-(cytidine 5-diphospho)-2-C-methyl-D-erythritol kinase (EC 2.7.1.148), encoded by HMPREF9581_RS07005.
- 2-phospho-4-(cytidine 5-diphospho)-2-C-methyl-D-erythritol => 2-C-methyl-D-erythritol 2,4-cyclodiphosphate + CMP in the cytosol. 2-C-methyl-D-erythritol 2,4-cyclodiphosphate synthase (EC 4.6.1.12), encoded by HMPREF9581_RS07830 or WP_002518734.1.
- 2-C-methyl-D-erythritol 2,4-cyclodiphosphate + Nicotinamide adenine dinucleotide - reduced => 1-hydroxy-2-methyl-2-(E)-butenyl 4-diphosphate + Water + Nicotinamide adenine dinucleotide in the cytosol. 2C-methyl-D-erythritol 2,4 cyclodiphosphate dehydratase (EC 1.17.7.1), encoded by HMPREF9581_RS06330.
- 1-hydroxy-2-methyl-2-(E)-butenyl 4-diphosphate + proton + Nicotinamide adenine dinucleotide - reduced => Dimethylallyl diphosphate + Water + Nicotinamide adenine dinucleotide in the cytosol. 1-hydroxy-2-methyl-2-(E)-butenyl 4-diphosphate reductase (dmpp) (EC 1.17.1.2), encoded by HMPREF9581_RS00100 or WP_002515204.1.
- 1-hydroxy-2-methyl-2-(E)-butenyl 4-diphosphate + proton + Nicotinamide adenine dinucleotide phosphate - reduced <=> Dimethylallyl diphosphate + Water + Nicotinamide adenine dinucleotide phosphate in the cytosol. 4-hydroxy-3-methylbut-2-enyl diphosphate reductase (NADP), reversible (EC 1.17.1.2), encoded by HMPREF9581_RS00100 or WP_002515204.1.
- Dimethylallyl diphosphate + Leachianone G <=> Diphosphate + Sophoraflavanone G in the cytosol. dimethylallyl-diphosphate:leachianone-G 2-dimethylallyltransferase, encoded by HMPREF9581_RS02165.
- Dimethylallyl diphosphate + Naringenin <=> Flavaprenin + Diphosphate in the cytosol. dimethylallyl-diphosphate:naringenin 8-dimethylallyltransferase, encoded by HMPREF9581_RS04665 or WP_002515366.1.
- 1-hydroxy-2-methyl-2-(E)-butenyl 4-diphosphate + proton + Nicotinamide adenine dinucleotide - reduced => Water + Isopentenyl diphosphate + Nicotinamide adenine dinucleotide in the cytosol. 1-hydroxy-2-methyl-2-(E)-butenyl 4-diphosphate reductase (ipdp) (EC 1.17.1.2), encoded by WP_002515204.1 or HMPREF9581_RS00100.
- 2-trans,6-trans,10-trans-geranylgeranyl diphosphate(3-) + Isopentenyl diphosphate => all-trans-Pentaprenyl diphosphate + Diphosphate in the cytosol. geranylgeranyltranstransferase (EC 2.5.1.81), encoded by HMPREF9581_RS04535.
- Isopentenyl diphosphate + all-trans-Pentaprenyl diphosphate => all-trans-Hexaprenyl diphosphate + Diphosphate in the cytosol. trans-pentaprenyltranstransferase (EC 2.5.1.90), encoded by HMPREF9581_RS04535.
- all-trans-Hexaprenyl diphosphate + Isopentenyl diphosphate => all-trans-Heptaprenyl diphosphate + Diphosphate in the cytosol. trans-hexaprenyltranstransferase (EC 2.5.1.30), encoded by HMPREF9581_RS04535.
- all-trans-Heptaprenyl diphosphate + Isopentenyl diphosphate => all-trans-Octaprenyl diphosphate + Diphosphate in the cytosol. all-trans-Heptaprenyltransferase (EC 2.5.1.90), encoded by HMPREF9581_RS04535.
- Isopentenyl diphosphate + all-trans-Octaprenyl diphosphate => all-trans-Nonaprenyl diphosphate; solanesyl diphosphate + Diphosphate in the cytosol. All-trans-Octaprenyltransferase, encoded by HMPREF9581_RS04535.
- 1-hydroxy-2-methyl-2-(E)-butenyl 4-diphosphate + proton + Nicotinamide adenine dinucleotide phosphate - reduced => Water + Isopentenyl diphosphate + Nicotinamide adenine dinucleotide phosphate in the cytosol. isopentenyl-diphosphateNAD(P)+ oxidoreductase (EC 1.17.1.2), encoded by WP_002515204.1 or HMPREF9581_RS00100.
- Water + O2 + Prenyl-L-cysteine => L-cysteine + Hydrogen peroxide + Prenal in the cytosol. S-prenyl-L-cysteine:oxygen oxidoreductase, encoded by WP_002518120.1.

Subsystem: Terpenoid backbone biosynthesis